# beta-Lactam resistance - Listeria monocytogenes serotype 4b LL195
KEGG pathway lmog01501
Organism: Listeria monocytogenes serotype 4b LL195 (Prokaryotes > Bacteria > Bacilli > Listeria)
Derived from the reference map by orthology, which does not show that the pathway is active here.
Class: Human Diseases > Drug resistance: antimicrobial

[Interactions and regulation (reference wiring, genes placed by orthology)]
* beta-Lactam antibiotics inhibits ponA, pbpF and bmrA.
* beta-Lactam antibiotics indirectly activates dppE group (dppE, oppB, oppC, oppD).

[Genes]
* ponA (BN389_19170): Penicillin-binding protein 1A/1B [K05366; EC 2.4.99.28, 3.4.16.4]
* pbpF (BN389_22610): Penicillin-binding protein 1F [K12555; EC 2.4.99.28, 3.4.16.4]
* dppE (BN389_22290): Dipeptide-binding protein dppE [K15580]
* oppB (BN389_22280): Oligopeptide transport system permease protein oppB [K15581]
* oppC (BN389_22270): Oligopeptide transport system permease protein oppC [K15582]
* oppD (BN389_22260): Oligopeptide transport ATP-binding protein OppD [K15583]
* bmrA (BN389_27200): Multidrug resistance ABC transporter ATP-binding/permease protein BmrA [K18104; EC 7.6.2.2]
